One subsystem of Path2Models BMID000000142104, a genome-scale metabolic model of Nonlabens dokdonensis (strain DSM 17205 / KCTC 12402 / DSW-6): 3 reactions and 3 genes.
The model assigns no subsystems; reactions are grouped by the KEGG pathway of their KEGG reaction, so a group may be only a fragment of its pathway. Arrows are two-way because the pipeline did not curate directions.

reaction | equation | compartment | EC | gene rule | PMID
acyl-CoA:1-acyl-sn-glycerol-3-phosphate 2-O-acyltransferase | a 1,2-diacylglycerol-3-phosphate + CoA <-> 1-acyl-sn-glycerol 3-phosphate + acyl-CoA | intracellular | 2.3.1.51 | DDD_1492 or DDD_1637 | -
ATP:1,2-diacylglycerol 3-phosphotransferase | H(+) + a 1,2-diacylglycerol-3-phosphate + ADP <-> ATP + 1,2-diacyl-sn-glycerol | intracellular | 2.7.1.107 | DDD_3517 | -
1,2-diacyl-sn-glycerol 3-phosphate phosphohydrolase | 1,2-diacyl-sn-glycerol + phosphate <-> a 1,2-diacylglycerol-3-phosphate + H2O | intracellular | 3.1.3.4, 3.1.3.81 | DDD_3517 | -

Subsystem: Glycerolipid metabolism